BPE_RA7 (Devlin-Moyer/macaw): poly(ribitol phosphate) wall teichoic acid biosynthesis II (S. aureus)
Organism: an organism or community that the file does not name
3 reactions and 3 genes.

1. D-alanine--[D-alanyl carrier protein] ligase;D-alanine--[D-alanine carrier protein] ligase (RXN-18014)
   ATP + D-alanine + ACP => AMP + D-Ala-DltC + diphosphate  (system)
   Genes: BP2987

2. UDP-N-acetylglucosaminemdashundecaprenyl-phosphate N-acetylglucosaminephosphotransferase;undecaprenyl-phosphate N-acetylglucosaminyl 1-phosphate transferase (GLCNACPTRANS-RXN), EC 2.7.8.33
   di-trans,octa-cis-undecaprenyl phosphate + UDP-N-acetyl-alpha-D-glucosamine => N-acetyl-alpha-D-glucosaminyldiphospho-ditrans,octacis-undecaprenol + UMP  (system)
   Genes: BP3151

3. teichoic acid transporter (TRANS-RXN-314), EC 3.6.3.40
   ATP + H2O => ADP + H+ + phosphate  (system)
   Genes: BP1624

Genes: BP2987, BP3151, BP1624